A KEGG organism pathway
Organism: Vibrio sp. J383 (Prokaryotes > Bacteria > other Gammaproteobacteria > Vibrio)
Projected from a reference pathway through KEGG orthologs, so not all of it need apply to this organism.
Only part of this genome's gene assignments is listed here.

[Genes]
  M4S28_18720: ABC transporter ATP-binding protein [K02031]
  M4S28_18680: ABC transporter permease subunit [K02054]
  secB (M4S28_02235): preprotein translocase subunit SecB [K03071]
  secE (M4S28_00400): preprotein translocase subunit SecE [K03073]
  secG (M4S28_14410): preprotein translocase subunit SecG [K03075]
  secY (M4S28_15990): preprotein translocase subunit SecY [K03076]
  ffh (M4S28_14755): signal recognition particle subunit SRP54 [K03106; EC 3.6.5.4]
  ftsY (M4S28_00655): fused signal recognition particle receptor [K03110]
  yajC (M4S28_04170): preprotein translocase subunit YajC [K03210]
  yidC (M4S28_01325): YidC/Oxa1 family membrane protein insertase [K03217]
  zur (M4S28_02735): Fur family transcriptional regulator, zinc uptake regulator [K09823]
  cqsA (M4S28_08195): CAI-1 autoinducer synthase [K10915; EC 2.3.-.-]
  ribD (M4S28_13930): diaminohydroxyphosphoribosylaminopyrimidine deaminase / 5-amino-6-(5-phosphoribosylamino)uracil reductase [K11752; EC 3.5.4.26, 1.1.1.193]
  oppC (M4S28_12440): oligopeptide transport system permease protein [K15582]
  M4S28_12435: ABC transporter ATP-binding protein [K15583]

The pathway described above: Quorum sensing - Vibrio sp. J383
KEGG pathway viz02024
Class: Cellular Processes > Cellular community - prokaryotes
